guanosine deoxyribonucleotides de novo biosynthesis I in an organism or community that the file does not name
Subsystem of filtered-Reactions.tbl (DriesClose/Validation-PaRMMoSaHN), a genome-scale metabolic model of an organism or community that the file does not name. It holds 17 reactions and 2 genes.

reaction | equation | compartment | EC | gene rule | PMID
rxn00107_c0: ATP:2'-deoxy-5-hydroxymethylcytidine-5'-diphosphate phosphotransferase | ATP + 2'-Deoxy-5-hydroxymethylcytidine-5'-diphosphate ⇌ ADP + 2'-Deoxy-5-hydroxymethylcytidine-5'-triphosphate | cytosol | 2.7.4.6 | HFBJIN_01030 | -
rxn00117_c0: ATP:UDP phosphotransferase | ATP + UDP ⇌ ADP + UTP | cytosol | 2.7.4.6 | HFBJIN_01030 | -
rxn00237_c0: ATP:GDP phosphotransferase | ATP + GDP ⇌ ADP + GTP | cytosol | 2.7.4.6 | HFBJIN_01030 | -
rxn00238_c0: ATP:nucleoside-diphosphate phosphotransferase | ATP + NDP ⇌ ADP + NTP | cytosol | 2.7.4.6 | HFBJIN_01030 | -
rxn00409_c0: ATP:CDP phosphotransferase | ATP + CDP ⇌ ADP + CTP | cytosol | 2.7.4.6 | HFBJIN_01030 | -
rxn00515_c0: ATP:IDP phosphotransferase | ATP + IDP ⇌ ADP + ITP | cytosol | 2.7.4.6 | HFBJIN_01030 | -
rxn01512_c0: ATP:dTDP phosphotransferase | ATP + dTDP ⇌ ADP + TTP | cytosol | 2.7.4.6 | HFBJIN_01030 | -
rxn02517_c0: ATP:dIDP phosphotransferase | ATP + dIDP ⇌ ADP + dITP | cytosol | 2.7.4.6 | HFBJIN_01030 | -
rxn00839_c0: ATP:dADP phosphotransferase | ATP + dADP ⇌ ADP + dATP | cytosol | 2.7.4.6 | HFBJIN_01030 | -
rxn01353_c0: ATP:dGDP phosphotransferase | ATP + dGDP ⇌ ADP + dGTP | cytosol | 2.7.4.6 | HFBJIN_01030 | -
rxn01673_c0: ATP:dCDP phosphotransferase | ATP + dCDP ⇌ ADP + dCTP | cytosol | 2.7.4.6 | HFBJIN_01030 | -
rxn01678_c0: ATP:dUDP phosphotransferase | ATP + dUDP ⇌ ADP + dUTP | cytosol | 2.7.4.6 | HFBJIN_01030 | -
rxn05231_c0: 2'-Deoxyadenosine 5'-diphosphate:oxidized-thioredoxin 2'-oxidoreductase | ADP + trdrd → H2O + dADP + trdox | cytosol | 1.17.4.1 | HFBJIN_01145 | -
rxn06641_c0: 2'-Deoxyribonucleoside diphosphate:oxidized-thioredoxin 2'-oxidoreductase | H2O + trdox + 2'-Deoxyribonucleoside diphosphate ⇌ trdrd + Ribonucleoside diphosphate | cytosol | 1.17.4.1 | HFBJIN_01145 | -
rxn05233_c0: 2'-Deoxyguanosine 5'-diphosphate:oxidized-thioredoxin 2'-oxidoreductase | GDP + trdrd → H2O + dGDP + trdox | cytosol | 1.17.4.1 | HFBJIN_01145 | -
rxn06075_c0: 2'-Deoxyuridine 5'-diphosphate:oxidized-thioredoxin 2'-oxidoreductase | UDP + trdrd → H2O + dUDP + trdox | cytosol | 1.17.4.1 | HFBJIN_01145 | -
rxn06076_c0: 2'-Deoxycytidine diphosphate:oxidized-thioredoxin 2'-oxidoreductase | CDP + trdrd → H2O + dCDP + trdox | cytosol | 1.17.4.1 | HFBJIN_01145 | -